Propanoate metabolism in Mycobacterium tuberculosis H37Rv
Subsystem of sMtb_sbml_2 (erolkavvas/iEK1011_materials), a genome-scale metabolic model of Mycobacterium tuberculosis H37Rv. It holds 3 reactions and 2 genes.

- 2 Orthophosphate + 2 2-Oxobutanoate + Oxygen → 2 H2O + 2 CO2 + 2 Propanoyl phosphate in the cytoplasm. R00993 (EC 1.2.3.-), no gene assigned.
- 2-Methylcitrate ⇌ H2O + (Z)-But-2-ene-1,2,3-tricarboxylate in the cytoplasm. R04424 (EC 4.2.1.79), encoded by prpD [Rv1130].
- ATP + Propanoate → ADP + Propanoyl phosphate in the cytoplasm. R01353 (EC 2.7.2.1), encoded by ackA [Rv0409].

Genes: prpD, ackA